Cardiolipin Biosynthesis CL(22:5(4Z,7Z,10Z,13Z,16Z)/22:5(4Z,7Z,10Z,13Z,16Z)/22:6(4Z,7Z,10Z,13Z,16Z,19Z)/18:1(9Z)) (SMP0029991, PW030869)

Organism: Homo sapiens
Category: Metabolic

Description
Cardiolipin (CL) is an important component of the inner mitochondrial membrane where it constitutes about 20% of the total lipid composition. It is essential for the optimal function of numerous enzymes that are involved in mitochondrial energy metabolism. (Wikipedia) Cardiolipin biosynthesis occurs mainly in the mitochondria, but there also exists an alternative synthesis route for CDP-diacylglycerol that takes place in the endoplasmic reticulum. This second route may supplement this pathway. All membrane-localized enzymes are coloured dark green in the image. First, dihydroxyacetone phosphate (or glycerone phosphate) from glycolysis is used by the cytosolic enzyme glycerol-3-phosphate dehydrogenase [NAD(+)] to synthesize sn-glycerol 3-phosphate. Second, the mitochondrial outer membrane enzyme glycerol-3-phosphate acyltransferase esterifies an acyl-group to the sn-1 position of sn-glycerol 3-phosphate to form 1-acyl-sn-glycerol 3-phosphate (lysophosphatidic acid or LPA). Third, the enzyme 1-acyl-sn-glycerol-3-phosphate acyltransferase converts LPA into phosphatidic acid (PA or 1,2-diacyl-sn-glycerol 3-phosphate) by esterifying an acyl-group to the sn-2 position of the glycerol backbone. PA is then transferred to the inner mitochondrial membrane to continue cardiolipin synthesis. Fourth, magnesium-dependent phosphatidate cytidylyltransferase catalyzes the conversion of PA into CDP-diacylglycerol. Fifth, CDP-diacylglycerol--glycerol-3-phosphate 3-phosphatidyltransferase synthesizes phosphatidylglycerophosphate (PGP). Sixth, phosphatidylglycerophosphatase and protein-tyrosine phosphatase dephosphorylates PGP to form phosphatidylglycerol (PG). Last, cardiolipin synthase catalyzes the synthesis of cardiolipin by transferring a phosphatidyl group from a second CDP-diacylglycerol to PG. It requires a divalent metal cation cofactor.

Reactions and transport
1. NADH + Dihydroxyacetone phosphate + Hydrogen Ion => NAD + Glycerol 3-phosphate; catalysed by Glycerol-3-phosphate dehydrogenase [NAD(+)], cytoplasmic (GPD1)
2. Osbondoyl-CoA + Glycerol 3-phosphate => Coenzyme A + LPA(22:5(4Z,7Z,10Z,13Z,16Z)/0:0); catalysed by Glycerol-3-phosphate acyltransferase 1, mitochondrial (GPAM)
3. Osbondoyl-CoA + LPA(22:5(4Z,7Z,10Z,13Z,16Z)/0:0) => Coenzyme A + PA(22:5(4Z,7Z,10Z,13Z,16Z)/22:5(4Z,7Z,10Z,13Z,16Z)); catalysed by 1-acyl-sn-glycerol-3-phosphate acyltransferase epsilon (AGPAT5)
4. Cytidine triphosphate + PA(22:5(4Z,7Z,10Z,13Z,16Z)/22:5(4Z,7Z,10Z,13Z,16Z)) => CDP-DG(22:5(4Z,7Z,10Z,13Z,16Z)/22:5(4Z,7Z,10Z,13Z,16Z)) + Pyrophosphate; catalysed by Phosphatidate cytidylyltransferase 2 (CDS2); EC 2.7.7.41
5. CDP-DG(22:5(4Z,7Z,10Z,13Z,16Z)/22:5(4Z,7Z,10Z,13Z,16Z)) + Glycerol 3-phosphate => Cytidine monophosphate + PGP(22:5(4Z,7Z,10Z,13Z,16Z)/22:5(4Z,7Z,10Z,13Z,16Z)); catalysed by CDP-diacylglycerol--glycerol-3-phosphate 3-phosphatidyltransferase, mitochondrial (PGS1); EC 2.7.8.5
6. Water + PGP(22:5(4Z,7Z,10Z,13Z,16Z)/22:5(4Z,7Z,10Z,13Z,16Z)) => Phosphate + PG(22:5(4Z,7Z,10Z,13Z,16Z)/22:5(4Z,7Z,10Z,13Z,16Z)); catalysed by Phosphatidylglycerophosphatase and protein-tyrosine phosphatase 1 (PTPMT1)
7. CDP-DG(22:6(4Z,7Z,10Z,13Z,16Z,19Z)/18:1(9Z)) + PG(22:5(4Z,7Z,10Z,13Z,16Z)/22:5(4Z,7Z,10Z,13Z,16Z)) => Cytidine monophosphate + CL(22:5(4Z,7Z,10Z,13Z,16Z)/22:5(4Z,7Z,10Z,13Z,16Z)/22:6(4Z,7Z,10Z,13Z,16Z,19Z)/18:1(9Z)); catalysed by Cardiolipin synthase (CRLS1)

Linked pathways
Glycolysis via Dihydroxyacetone phosphate

Proteins
Phosphatidate cytidylyltransferase 2 (CDS2, O95674); Cardiolipin synthase (CRLS1, Q9UJA2); CDP-diacylglycerol--glycerol-3-phosphate 3-phosphatidyltransferase, mitochondrial (PGS1, Q32NB8); Glycerol-3-phosphate acyltransferase 1, mitochondrial (GPAM, Q9HCL2); Glycerol-3-phosphate dehydrogenase [NAD(+)], cytoplasmic (GPD1, P21695); Phosphatidylglycerophosphatase and protein-tyrosine phosphatase 1 (PTPMT1, Q8WUK0); 1-acyl-sn-glycerol-3-phosphate acyltransferase epsilon (AGPAT5, Q9NUQ2)

Metabolites
CDP-DG(22:5(4Z,7Z,10Z,13Z,16Z)/22:5(4Z,7Z,10Z,13Z,16Z)); CDP-DG(22:6(4Z,7Z,10Z,13Z,16Z,19Z)/18:1(9Z)); CL(22:5(4Z,7Z,10Z,13Z,16Z)/22:5(4Z,7Z,10Z,13Z,16Z)/22:6(4Z,7Z,10Z,13Z,16Z,19Z)/18:1(9Z)); Coenzyme A; Cytidine monophosphate; Cytidine triphosphate; Dihydroxyacetone phosphate; Glycerol 3-phosphate; Hydrogen Ion; LPA(22:5(4Z,7Z,10Z,13Z,16Z)/0:0); NAD; NADH; Osbondoyl-CoA; PA(22:5(4Z,7Z,10Z,13Z,16Z)/22:5(4Z,7Z,10Z,13Z,16Z)); PG(22:5(4Z,7Z,10Z,13Z,16Z)/22:5(4Z,7Z,10Z,13Z,16Z)); PGP(22:5(4Z,7Z,10Z,13Z,16Z)/22:5(4Z,7Z,10Z,13Z,16Z)); Phosphate; Pyrophosphate; Water

References
PMID 16678169, PMID 21173190, PMID 22409430, PMID 18238778, PMID 16460752, PMID 24549054, PMID 7772607, PMID 14702039, PMID 17974005